One subsystem of Path2Models BMID000000141367, a genome-scale metabolic model of Methanobrevibacter ruminantium (strain ATCC 35063 / DSM 1093 / JCM 13430 / M1): 12 reactions and 21 genes.
The model assigns no subsystems; reactions are grouped by the KEGG pathway of their KEGG reaction, so a group may be only a fragment of its pathway. Arrows are two-way because the pipeline did not curate directions.

1. Acetyl-CoA:acetyl-CoA C-acetyltransferase, EC 2.3.1.16, 2.3.1.9
   CoA + acetoacetyl-CoA(4-) <-> 2 acetyl-CoA(4-)  (intracellular)
   Genes: MRU_RS08195 [mru_1639]

2. acetyl-CoA:oxaloacetate C-acetyltransferase (thioester-hydrolysing), EC 2.3.3.1, 2.3.3.3, 4.1.3.7
   H2O + acetyl-CoA(4-) + oxaloacetate <-> H(+) + CoA + citrate  (intracellular)
   Genes: MRU_RS03505 [mru_0691] or MetaCyc_GHDG_721_MONOMER

3. citrate hydro-lyase (cis-aconitate-forming), EC 4.2.1.3, 4.2.1.4
   H2O + cis-aconitate(3-) <-> citrate  (intracellular)
   Genes: MetaCyc_GHDG_2157_MONOMER

4. L-Glutamate:ammonia ligase (ADP-forming), EC 6.3.1.2
   H(+) + L-glutamine zwitterion + ADP + phosphate <-> NH4(+) + ATP + L-glutamate  (intracellular)
   Genes: glnA [mru_0350] or glnA [mru_2078] or MetaCyc_GHDG_373_MONOMER or MetaCyc_GHDG_2140_MONOMER

5. glycine synthase, EC 1.4.4.2, 1.8.1.4, 2.1.2.10
   glycine + (6S)-5,6,7,8-tetrahydrofolate + NAD(+) <-> NADH(2-) + CO(2) + NH4(+) + (6R)-5,10-methylenetetrahydrofolate  (intracellular)
   Genes: MetaCyc_GHDG_495_MONOMER

6. Formate:NAD+ oxidoreductase, EC 1.2.1.2
   formate + NAD(+) <-> NADH(2-) + CO(2)  (intracellular)
   Genes: fdhF [mru_0333] or MRU_RS01715 [mru_0334] or MRU_RS10425 [mru_2074] or MRU_RS10430 [mru_2075] or MetaCyc_GHDG_356_MONOMER or MetaCyc_GHDG_357_MONOMER or MetaCyc_GHDG_2136_MONOMER or MetaCyc_GHDG_2137_MONOMER

7. (S)-malate:NAD+ oxidoreductase, EC 1.1.1.299, 1.1.1.37, 1.1.1.38
   H(+) + NADH(2-) + oxaloacetate <-> NAD(+) + (S)-malate  (intracellular)
   Genes: MRU_RS06280 [mru_1255] or MetaCyc_GHDG_1289_MONOMER

8. 5,10-Methylenetetrahydrofolate:glycine hydroxymethyltransferase, EC 2.1.2.1
   (6R)-5,10-methylenetetrahydrofolate + H2O + glycine <-> L-serine + (6S)-5,6,7,8-tetrahydrofolate  (intracellular)
   Genes: glyA [mru_0122] or MetaCyc_GHDG_123_MONOMER

9. L-Serine:glyoxylate aminotransferase, EC 2.6.1.45
   L-serine + glyoxylate <-> glycine + 3-hydroxypyruvate  (intracellular)
   Genes: glyA [mru_0122]

10. 10-Formyltetrahydrofolate amidohydrolase, EC 3.5.1.10
   H2O + 10-formyltetrahydrofolate(2-) <-> H(+) + formate + (6S)-5,6,7,8-tetrahydrofolate  (intracellular)

11. (3R)-3-Hydroxybutanoyl-CoA hydro-lyase, EC 1.1.1.36, 4.2.1.55
   H2O + crotonoyl-CoA(4-) <-> (R)-3-hydroxybutanoyl-CoA(4-)  (intracellular)

12. 2-Phosphoglycolate phosphohydrolase, EC 3.1.3.18
   H2O + 2-phosphonatoglycolate(3-) <-> glycolate + phosphate  (intracellular)
   Genes: MetaCyc_GHDG_1927_MONOMER

Genes: MRU_RS03505, MetaCyc_GHDG_721_MONOMER, MRU_RS06280, MetaCyc_GHDG_1289_MONOMER, MRU_RS08195, glnA, MetaCyc_GHDG_373_MONOMER, MetaCyc_GHDG_2140_MONOMER, glyA, MetaCyc_GHDG_123_MONOMER, fdhF, MRU_RS01715, MRU_RS10425, MRU_RS10430, MetaCyc_GHDG_356_MONOMER, MetaCyc_GHDG_357_MONOMER, MetaCyc_GHDG_2136_MONOMER, MetaCyc_GHDG_2137_MONOMER, MetaCyc_GHDG_2157_MONOMER, MetaCyc_GHDG_1927_MONOMER, MetaCyc_GHDG_495_MONOMER

Subsystem: Glyoxylate and dicarboxylate metabolism